AGORA2 Staphylococcus aureus M1167: Glycerophospholipid metabolism (part 1 of 2)
Organism: Staphylococcus aureus M1167
160 reactions and 22 genes.

- 14-methyl-hexa-decanoyl-ACP + CoA ⇌ acyl carrier protein + fa12coa,Anteiso-C17:0 CoA Anteisoheptadecanoyl-CoA in the cytosol. 14-methyl-hexa-decanoyl-ACP[acyl-carrier-protein] transferase (EC 2.3.1.180), encoded by U5W_RS09580.
- 2-methylbutanoyl-CoA(4-) + acyl carrier protein ⇌ 2-methylbutanoyl-ACP,2-methylbutyryl-ACP + CoA in the cytosol. 2-methylbutanoyl-CoA[acyl-carrier-protein] transferase (EC 2.3.1.180), encoded by U5W_RS09580.
- 12-methyl-tetra-decanoyl-ACP + CoA ⇌ acyl carrier protein + fa4coa,Anteiso-C15:0 CoA Anteisopentadecanoyl-CoA in the cytosol. 12-methyl-tetra-decanoyl-ACP[acyl-carrier-protein] transferase (EC 2.3.1.180), encoded by U5W_RS09580.
- acyl carrier protein + isobutyryl-CoA(4-) ⇌ 2-methylpropionyl-ACP,isobutyryl-ACP + CoA in the cytosol. 2-methylpropionyl-CoA[acyl-carrier-protein] transferase (EC 2.3.1.180), encoded by U5W_RS09580.
- 14-methyl-pentadecanoyl-ACP + CoA ⇌ acyl carrier protein + fa6coa,Iso-C16:0 CoA Isohexadecanoyl-CoA in the cytosol. 14-methyl-pentadecanoyl-ACP[acyl-carrier-protein] transferase (EC 2.3.1.180), encoded by U5W_RS09580.
- 15-methyl-hexa-decanoyl-ACP + CoA ⇌ acyl carrier protein + fa11coa, Iso-C17:0 CoA Isoheptadecanoyl-CoA in the cytosol. 15-methyl-hexa-decanoyl-ACP[acyl-carrier-protein] transferase (EC 2.3.1.180), encoded by U5W_RS09580.
- 13-methyl-tetra-decanoyl-ACP + CoA ⇌ acyl carrier protein + fa3coa,Iso-C15:0 CoA Isopentadecanoyl-CoA in the cytosol. 13-methyl-tetra-decanoyl-ACP[acyl-carrier-protein] transferase (EC 2.3.1.180), encoded by U5W_RS09580.
- 12-methyl-tridecanoyl-ACP + CoA ⇌ acyl carrier protein + fa1coa,Iso-C14:0 CoA Isotetradecanoyl-CoA in the cytosol. 12-methyl-tridecanoyl-ACP[acyl-carrier-protein] transferase (EC 2.3.1.180), encoded by U5W_RS09580.
- acyl carrier protein + Isovaleryl-CoA ⇌ 3-methylbutanoyl-ACP,isovaleryl-ACP + CoA in the cytosol. 3-methylbutanoyl-CoA[acyl-carrier-protein] transferase (EC 2.3.1.180), encoded by U5W_RS09580.
- CoA + Palmitoyl-ACP (n-C16:0ACP) ⇌ acyl carrier protein + Palmitoyl-CoA (n-C16:0CoA) in the cytosol. hexadecanoyl-ACP[acyl-carrier-protein] transferase (EC 2.3.1.180), encoded by U5W_RS09580.
- CoA + Octadecanoyl-ACP (n-C18:0ACP) ⇌ acyl carrier protein + Stearoyl-CoA (n-C18:0CoA) in the cytosol. stearyl-ACP[acyl-carrier-protein] transferase (EC 2.3.1.180), encoded by U5W_RS09580.
- CoA + Myristoyl-ACP (n-C14:0ACP) ⇌ acyl carrier protein + Tetradecanoyl-CoA (n-C14:0CoA) in the cytosol. tetradecanoyl-ACP[acyl-carrier-protein] transferase (EC 2.3.1.180), encoded by U5W_RS09580.
- 1-tetradecanoyl-sn-glycerol 3-phosphate + Tetradecanoyl-CoA (n-C14:0CoA) → CoA + 1,2-ditetradecanoyl-sn-glycerol 3-phosphate in the cytosol. myristoyl-1-acylglycerol-3-phosphate O-acyltransferase (EC 2.3.1.51), encoded by U5W_RS12030.
- CTP + H+ + 1,2-ditetradecanoyl-sn-glycerol 3-phosphate → CDP-1,2-ditetradecanoylglycerol + Diphosphate in the cytosol. CDP-diacylglycerol synthetase (n-C14:0) (EC 2.7.7.41), encoded by U5W_RS09740.
- CDP-1,2-ditetradecanoylglycerol + Glycerol 3-phosphate → CMP + H+ + Phosphatidylglycerophosphate (ditetradecanoyl, n-C14:0) in the cytosol. Phosphatidylglycerol synthase (n-C14:0) (EC 2.7.8.5), encoded by U5W_RS09850.
- 1-octadecanoyl-sn-glycerol 3-phosphate + Stearoyl-CoA (n-C18:0CoA) → CoA + 1,2-dioctadecanoyl-sn-glycerol 3-phosphate in the cytosol. stearoyl-1-acylglycerol-3-phosphate O-acyltransferase (EC 2.3.1.51), encoded by U5W_RS12030.
- CTP + H+ + 1,2-dioctadecanoyl-sn-glycerol 3-phosphate → CDP-1,2-dioctadecanoylglycerol + Diphosphate in the cytosol. CDP-diacylglycerol synthetase (n-C18:0) (EC 2.7.7.41), encoded by U5W_RS09740.
- CDP-1,2-dioctadecanoylglycerol + Glycerol 3-phosphate → CMP + H+ + Phosphatidylglycerophosphate (dioctadecanoyl, n-C18:0) in the cytosol. Phosphatidylglycerol synthase (n-C18:0) (EC 2.7.8.5), encoded by U5W_RS09850.
- H2O + Phosphatidylglycerophosphate (dioctadecanoyl, n-C18:0) → Phosphatidylglycerol (dioctadecanoyl, n-C18:0) + phosphate in the cytosol. phosphatidylglycerol phosphate phosphatase (n-C18:0) (EC 3.1.3.27), no gene assigned.
- 2 Phosphatidylglycerol (dioctadecanoyl, n-C18:0) ⇌ cardiolipin (tetraoctadecanoyl, n-C18:0) + Glycerol in the cytosol. stearoyl-cardiolipin synthase (EC 2.7.8.-), encoded by U5W_RS10030 or U5W_RS14210.
- 2 Phosphatidylglycerol (ditetradecanoyl, n-C14:0) ⇌ cardiolipin (tetratetradecanoyl, n-C14:0) + Glycerol in the cytosol. myristoyl-cardiolipin synthase (EC 2.7.8.-), encoded by U5W_RS14210 or U5W_RS10030.
- 2 Phosphatidylglycerol (dihexadecanoyl, n-C16:0) ⇌ cardiolipin (tetrahexadecanoyl, n-C16:0) + Glycerol in the cytosol. palmitoyl-cardiolipin synthase (EC 2.7.8.-), encoded by U5W_RS10030 or U5W_RS14210.
- 2 Phosphatidylglycerol (12-methyl-tetradecanoyl, anteiso-C15) ⇌ cardiolipin (12-methyl-tetradecanoyl, anteiso-C15) + Glycerol in the cytosol. anteisopentadecanoyl-cardiolipin synthase (EC 2.7.8.-), encoded by U5W_RS14210 or U5W_RS10030.
- 2 Phosphatidylglycerol (14-methyl-hexadecanoyl, anteiso-C17) ⇌ cardiolipin (14-methyl-hexadecanoyl, anteiso-C17) + Glycerol in the cytosol. anteisoheptadecanoyl-cardiolipin synthase (EC 2.7.8.-), encoded by U5W_RS14210 or U5W_RS10030.
- 2 Phosphatidylglycerol (12-methyltridecanoyl, iso-C14) ⇌ cardiolipin (12-methyl-tridecanoyl, iso-C14) + Glycerol in the cytosol. isotetradecanoyl-cardiolipin synthase (EC 2.7.8.-), encoded by U5W_RS14210 or U5W_RS10030.
- 2 Phosphatidylglycerol (13-methyltetradecanoyl, iso-C15) ⇌ cardiolipin (13-methyl-tetradecanoyl, iso-C15) + Glycerol in the cytosol. isopentadecanoyl-cardiolipin synthase (EC 2.7.8.-), encoded by U5W_RS14210 or U5W_RS10030.
- 2 Phosphatidylglycerol (14-methylpentadecanoyl, iso-C16) ⇌ cardiolipin (14-methyl-pentadecanoyl, iso-C16) + Glycerol in the cytosol. isohexadecanoyl-cardiolipin synthase (EC 2.7.8.-), encoded by U5W_RS10030 or U5W_RS14210.
- 2 Phosphatidylglycerol (15-methyl-hexadecanoyl, iso-C17) ⇌ cardiolipin (15-methyl-hexadecanoyl, iso-C17) + Glycerol in the cytosol. isoheptadecanoyl-cardiolipin synthase (EC 2.7.8.-), encoded by U5W_RS14210 or U5W_RS10030.
- ATP + Glycerol → ADP + Glycerol 3-phosphate + H+ in the cytosol. Glycerol Kinase (EC 2.7.1.30), encoded by U5W_RS09930.
- Dodecanoyl-ACP (n-C12:0ACP) + Glycerol 3-phosphate → 1-acyl-sn-glycerol 3-phosphate(2-) + acyl carrier protein in the cytosol. glycerol-3-phosphate acyltransferase (C12:0) (EC 2.3.1.15), encoded by U5W_RS09575 and U5W_RS10200.
- 1-acyl-sn-glycerol 3-phosphate(2-) + Dodecanoyl-ACP (n-C12:0ACP) → acyl carrier protein + 1,2-didodecanoyl-sn-glycerol 3-phosphate in the cytosol. 1-tetradecanoyl-sn-glycerol 3-phosphate O-acyltransferase (n-C12:0) (EC 2.3.1.51), encoded by U5W_RS12030.
- CTP + H+ + 1,2-didodecanoyl-sn-glycerol 3-phosphate → CDP-1,2-didodecanoylglycerol + Diphosphate in the cytosol. CDP-diacylglycerol synthetase (n-C12:0) (EC 2.7.7.41), encoded by U5W_RS09740.
- CDP-1,2-didodecanoylglycerol + Glycerol 3-phosphate → CMP + H+ + Phosphatidylglycerophosphate (didodecanoyl, n-C12:0) in the cytosol. Phosphatidylglycerol synthase (n-C12:0) (EC 2.7.8.5), encoded by U5W_RS09850.
- 1-acyl-sn-glycerol 3-phosphate(2-) + H2O → laurate + Glycerol 3-phosphate + H+ in the cytosol. Lysophospholipase L1 (2-acylglycerophosphotidate, n-C12:0) (EC 3.1.1.5), encoded by U5W_RS09940 or U5W_RS12210.
- Glycerol 3-phosphate + Myristoyl-ACP (n-C14:0ACP) → 1-tetradecanoyl-sn-glycerol 3-phosphate + acyl carrier protein in the cytosol. glycerol-3-phosphate acyltransferase (C14:0) (EC 2.3.1.15), encoded by U5W_RS09575 and U5W_RS10200.
- 1-tetradecanoyl-sn-glycerol 3-phosphate + Myristoyl-ACP (n-C14:0ACP) → acyl carrier protein + 1,2-ditetradecanoyl-sn-glycerol 3-phosphate in the cytosol. 1-tetradecanoyl-sn-glycerol 3-phosphate O-acyltransferase (n-C14:0) (EC 2.3.1.51), encoded by U5W_RS12030.
- 1-tetradecanoyl-sn-glycerol 3-phosphate + H2O → Glycerol 3-phosphate + H+ + tetradecanoate (n-C14:0) in the cytosol. Lysophospholipase L1 (2-acylglycerophosphotidate, n-C14:0) (EC 3.1.1.5), encoded by U5W_RS12210 or U5W_RS09940.
- Glycerol 3-phosphate + cis-tetradec-7-enoyl-[acyl-carrier protein] (n-C14:1) → 1-tetradec-7-enoyl-sn-glycerol 3-phosphate + acyl carrier protein in the cytosol. glycerol-3-phosphate acyltransferase (C14:1) (EC 2.3.1.15), encoded by U5W_RS09575 and U5W_RS10200.
- 1-tetradec-7-enoyl-sn-glycerol 3-phosphate + cis-tetradec-7-enoyl-[acyl-carrier protein] (n-C14:1) → acyl carrier protein + 1,2-ditetradec-7-enoyl-sn-glycerol 3-phosphate in the cytosol. 1-tetradec-7-enoyl-sn-glycerol 3-phosphate O-acyltransferase (n-C14:1) (EC 2.3.1.51), encoded by U5W_RS12030.
- CTP + H+ + 1,2-ditetradec-7-enoyl-sn-glycerol 3-phosphate → CDP-1,2-ditetradec-7-enoylglycerol + Diphosphate in the cytosol. CDP-diacylglycerol synthetase (n-C14:1) (EC 2.7.7.41), encoded by U5W_RS09740.
- CDP-1,2-ditetradec-7-enoylglycerol + Glycerol 3-phosphate → CMP + H+ + Phosphatidylglycerophosphate (ditetradec-7-enoyl, n-C14:1) in the cytosol. Phosphatidylglycerol synthase (n-C14:1) (EC 2.7.8.5), encoded by U5W_RS09850.
- 1-tetradec-7-enoyl-sn-glycerol 3-phosphate + H2O → Glycerol 3-phosphate + H+ + tetradecenoate (n-C14:1) in the cytosol. Lysophospholipase L1 (2-acylglycerophosphotidate, n-C14:1) (EC 3.1.1.5), encoded by U5W_RS09940 or U5W_RS12210.
- Glycerol 3-phosphate + Palmitoyl-ACP (n-C16:0ACP) → 1-hexadecanoyl-sn-glycerol 3-phosphate + acyl carrier protein in the cytosol. glycerol-3-phosphate acyltransferase (C16:0) (EC 2.3.1.15), encoded by U5W_RS10200 and U5W_RS09575.
- 1-hexadecanoyl-sn-glycerol 3-phosphate + Palmitoyl-CoA (n-C16:0CoA) → CoA + 1,2-dihexadecanoyl-sn-glycerol 3-phosphate in the cytosol. palmitoyl-1-acylglycerol-3-phosphate O-acyltransferase (EC 2.3.1.51), encoded by U5W_RS12030.
- CTP + H+ + 1,2-dihexadecanoyl-sn-glycerol 3-phosphate → CDP-1,2-dihexadecanoylglycerol + Diphosphate in the cytosol. CDP-diacylglycerol synthetase (n-C16:0) (EC 2.7.7.41), encoded by U5W_RS09740.
- CDP-1,2-dihexadecanoylglycerol + Glycerol 3-phosphate → CMP + H+ + Phosphatidylglycerophosphate (dihexadecanoyl, n-C16:0) in the cytosol. Phosphatidylglycerol synthase (n-C16:0) (EC 2.7.8.5), encoded by U5W_RS09850.
- 1-hexadecanoyl-sn-glycerol 3-phosphate + Palmitoyl-ACP (n-C16:0ACP) → acyl carrier protein + 1,2-dihexadecanoyl-sn-glycerol 3-phosphate in the cytosol. 1-hexadecanoyl-sn-glycerol 3-phosphate O-acyltransferase (n-C16:0) (EC 2.3.1.51), encoded by U5W_RS12030.
- 1-hexadecanoyl-sn-glycerol 3-phosphate + H2O → Glycerol 3-phosphate + H+ + Hexadecanoate (n-C16:0) in the cytosol. Lysophospholipase L1 (2-acylglycerophosphotidate, n-C16:0) (EC 3.1.1.5), encoded by U5W_RS09940 or U5W_RS12210.
- Glycerol 3-phosphate + cis-hexadec-9-enoyl-[acyl-carrier protein] (n-C16:1) → 1-hexadec-9-enoyl-sn-glycerol 3-phosphate + acyl carrier protein in the cytosol. glycerol-3-phosphate acyltransferase (C16:1) (EC 2.3.1.15), encoded by U5W_RS09575 and U5W_RS10200.
- 1-hexadec-9-enoyl-sn-glycerol 3-phosphate + cis-hexadec-9-enoyl-[acyl-carrier protein] (n-C16:1) → acyl carrier protein + 1,2-dihexadec-9-enoyl-sn-glycerol 3-phosphate in the cytosol. 1-hexadec-7-enoyl-sn-glycerol 3-phosphate O-acyltransferase (n-C16:1) (EC 2.3.1.51), encoded by U5W_RS12030.
- CTP + H+ + 1,2-dihexadec-9-enoyl-sn-glycerol 3-phosphate → CDP-1,2-dihexadec-9-enoylglycerol + Diphosphate in the cytosol. CDP-diacylglycerol synthetase (n-C16:1) (EC 2.7.7.41), encoded by U5W_RS09740.
- CDP-1,2-dihexadec-9-enoylglycerol + Glycerol 3-phosphate → CMP + H+ + Phosphatidylglycerophosphate (dihexadec-9-enoyl, n-C16:1) in the cytosol. Phosphatidylglycerol synthase (n-C16:1) (EC 2.7.8.5), encoded by U5W_RS09850.
- 1-hexadec-9-enoyl-sn-glycerol 3-phosphate + H2O → Glycerol 3-phosphate + H+ + Hexadecenoate (n-C16:1) in the cytosol. Lysophospholipase L1 (2-acylglycerophosphotidate, n-C16:1) (EC 3.1.1.5), encoded by U5W_RS12210 or U5W_RS09940.
- Glycerol 3-phosphate + Octadecanoyl-ACP (n-C18:0ACP) → 1-octadecanoyl-sn-glycerol 3-phosphate + acyl carrier protein in the cytosol. glycerol-3-phosphate acyltransferase (C18:0) (EC 2.3.1.15), encoded by U5W_RS10200 and U5W_RS09575.
- 1-octadecanoyl-sn-glycerol 3-phosphate + Octadecanoyl-ACP (n-C18:0ACP) → acyl carrier protein + 1,2-dioctadecanoyl-sn-glycerol 3-phosphate in the cytosol. 1-octadecanoyl-sn-glycerol 3-phosphate O-acyltransferase (n-C18:0) (EC 2.3.1.51), encoded by U5W_RS12030.
- H2O + 1,2-dioctadecanoyl-sn-glycerol 3-phosphate → 1,2-Diacyl-sn-glycerol (dioctadecanoyl, n-C18:0) + phosphate in the cytosol. Phosphatidate phosphatase (n-C18:0) (EC 3.1.3.4), no gene assigned.
- 1,2-Diacyl-sn-glycerol (dioctadecanoyl, n-C18:0) + ATP → ADP + H+ + 1,2-dioctadecanoyl-sn-glycerol 3-phosphate in the cytosol. diacylglycerol kinase (n-C18:0) (EC 2.7.1.107), encoded by U5W_RS11240.
- 1-octadecanoyl-sn-glycerol 3-phosphate + H2O → Glycerol 3-phosphate + H+ + octadecanoate (n-C18:0) in the cytosol. Lysophospholipase L1 (2-acylglycerophosphotidate, n-C18:0) (EC 3.1.1.5), encoded by U5W_RS12210 or U5W_RS09940.
- Glycerol 3-phosphate + cis-octadec-11-enoyl-[acyl-carrier protein] (n-C18:1) → 1-octadec-11-enoyl-sn-glycerol 3-phosphate + acyl carrier protein in the cytosol. glycerol-3-phosphate acyltransferase (C18:1) (EC 2.3.1.15), encoded by U5W_RS09575 and U5W_RS10200.
- 1-octadec-11-enoyl-sn-glycerol 3-phosphate + cis-octadec-11-enoyl-[acyl-carrier protein] (n-C18:1) → acyl carrier protein + 1,2-dioctadec-11-enoyl-sn-glycerol 3-phosphate in the cytosol. 1-octadec-7-enoyl-sn-glycerol 3-phosphate O-acyltransferase (n-C18:1) (EC 2.3.1.51), encoded by U5W_RS12030.
- CTP + H+ + 1,2-dioctadec-11-enoyl-sn-glycerol 3-phosphate → CDP-1,2-dioctadec-11-enoylglycerol + Diphosphate in the cytosol. CDP-diacylglycerol synthetase (n-C18:1) (EC 2.7.7.41), encoded by U5W_RS09740.
- CDP-1,2-dioctadec-11-enoylglycerol + Glycerol 3-phosphate → CMP + H+ + Phosphatidylglycerophosphate (dioctadec-11-enoyl, n-C18:1) in the cytosol. Phosphatidylglycerol synthase (n-C18:1) (EC 2.7.8.5), encoded by U5W_RS09850.
- 1-octadec-11-enoyl-sn-glycerol 3-phosphate + H2O → Glycerol 3-phosphate + H+ + octadecenoate (n-C18:1) in the cytosol. Lysophospholipase L1 (2-acylglycerophosphotidate, n-C18:1) (EC 3.1.1.5), encoded by U5W_RS09940 or U5W_RS12210.
- fa4coa,Anteiso-C15:0 CoA Anteisopentadecanoyl-CoA + Glycerol 3-phosphate + H+ → 1-anteisopentadecanoyl-sn-glycerol 3-phosphate (12-methyl-tetradecanoyl, anteiso-C15) + CoA in the cytosol. anteisopentadecanoyl-glycerol-3-phosphate O-acyltransferase (EC 2.3.1.15), encoded by U5W_RS10200 and U5W_RS09575.
- 1-anteisopentadecanoyl-sn-glycerol 3-phosphate (12-methyl-tetradecanoyl, anteiso-C15) + fa4coa,Anteiso-C15:0 CoA Anteisopentadecanoyl-CoA → CoA + H+ + 1,2-dianteisopentadecanoyl-sn-glycerol 3-phosphate (12-methyl-tetradecanoyl, anteiso-C15) in the cytosol. anteisopentadecanoyl-1-acylglycerol-3-phosphate O-acyltransferase (EC 2.3.1.51), encoded by U5W_RS12030.
- CTP + H+ + 1,2-dianteisopentadecanoyl-sn-glycerol 3-phosphate (12-methyl-tetradecanoyl, anteiso-C15) → CDP-1,2-dianteisopentadecanoylglycerol (12-methyl-tetradecanoyl, anteiso-C15) + Diphosphate in the cytosol. anteisopentadecanoyl-phosphatidate cytidylyltransferase (EC 2.7.7.41), encoded by U5W_RS09740.
- CDP-1,2-dianteisopentadecanoylglycerol (12-methyl-tetradecanoyl, anteiso-C15) + Glycerol 3-phosphate → CMP + H+ + Phosphatidylglycerophosphate (12-methyl-tetradecanoyl, anteiso-C15) in the cytosol. anteisopentadecanoyl-CDPdiacylglycerolsn-glycerol-3-phosphate 3-phosphatidyltransferase (EC 2.7.8.5), encoded by U5W_RS09850.
- fa12coa,Anteiso-C17:0 CoA Anteisoheptadecanoyl-CoA + Glycerol 3-phosphate → 1-anteisoheptadecanoyl-sn-glycerol 3-phosphate (14-methyl-hexadecanoyl, anteiso-C17) + CoA in the cytosol. anteisoheptadecanoyl-glycerol-3-phosphate O-acyltransferase (EC 2.3.1.15), encoded by U5W_RS10200 and U5W_RS09575.
- 1-anteisoheptadecanoyl-sn-glycerol 3-phosphate (14-methyl-hexadecanoyl, anteiso-C17) + fa12coa,Anteiso-C17:0 CoA Anteisoheptadecanoyl-CoA → CoA + 1,2-dianteisoheptadecanoyl-sn-glycerol 3-phosphate (14-methyl-hexadecanoyl, anteiso-C17) in the cytosol. anteisoheptadecanoyl-1-acylglycerol-3-phosphate O-acyltransferase (EC 2.3.1.51), encoded by U5W_RS12030.
- CTP + H+ + 1,2-dianteisoheptadecanoyl-sn-glycerol 3-phosphate (14-methyl-hexadecanoyl, anteiso-C17) → CDP-1,2-dianteisoheptadecanoylglycerol (14-methyl-hexadecanoyl, anteiso-C17) + Diphosphate in the cytosol. anteisoheptadecanoyl-phosphatidate cytidylyltransferase (EC 2.7.7.41), encoded by U5W_RS09740.
- CDP-1,2-dianteisoheptadecanoylglycerol (14-methyl-hexadecanoyl, anteiso-C17) + Glycerol 3-phosphate → CMP + H+ + Phosphatidylglycerophosphate (14-methyl-hexadecanoyl, anteiso-C17) in the cytosol. anteisoheptadecanoyl-CDPdiacylglycerolsn-glycerol-3-phosphate 3-phosphatidyltransferase (EC 2.7.8.5), encoded by U5W_RS09850.
- H2O + Phosphatidylglycerophosphate (14-methyl-hexadecanoyl, anteiso-C17) → Phosphatidylglycerol (14-methyl-hexadecanoyl, anteiso-C17) + phosphate in the cytosol. anteisoheptadecanoyl-Phosphatidylglycerophosphate phosphohydrolase (EC 3.1.3.27), no gene assigned.
- CDP-1,2-dianteisoheptadecanoylglycerol (14-methyl-hexadecanoyl, anteiso-C17) + L-serine → CMP + H+ + Phosphatidylserine (14-methyl-hexadecanoyl, anteiso-C17) in the cytosol. anteisoheptadecanoyl-CDPdiacylglycerol-serine O-phosphatidyltransferase (EC 2.7.8.8), no gene assigned.
- H+ + Phosphatidylserine (14-methyl-hexadecanoyl, anteiso-C17) → CO2 + Phosphatidylethanolamine (14-methyl-hexadecanoyl, anteiso-C17) in the cytosol. anteisoheptadecanoyl-phosphatidylserine decarboxylase (EC 4.1.1.65), no gene assigned.
- H2O + 1,2-dianteisoheptadecanoyl-sn-glycerol 3-phosphate (14-methyl-hexadecanoyl, anteiso-C17) → 1,2-Dianteisoheptadecanoyl-sn-glycerol + phosphate in the cytosol. anteisoheptadecanoyl-phosphatidic acid phosphatase (EC 3.1.3.4), no gene assigned.
- 1,2-Dianteisoheptadecanoyl-sn-glycerol + UDPglucose ⇌ H+ + Monoglucosyl-1,2 dianteisoheptadecanoylglycerol + UDP in the cytosol. anteisoheptadecanoyl-UDP-glucosyltransferase (monoglucosyl), encoded by U5W_RS08525.
- Monoglucosyl-1,2 dianteisoheptadecanoylglycerol + UDPglucose ⇌ Diglucosyl-1,2 dianteisoheptadecanoylglycerol + H+ + UDP in the cytosol. anteisoheptadecanoyl-UDP-glucosyltransferase (diglucosyl), encoded by U5W_RS08525.
- 1,2-Dianteisoheptadecanoyl-sn-glycerol + ATP → ADP + H+ + 1,2-dianteisoheptadecanoyl-sn-glycerol 3-phosphate (14-methyl-hexadecanoyl, anteiso-C17) in the cytosol. anteisoheptadecanoyl-Diacylglycerol kinase (EC 2.7.1.107), encoded by U5W_RS11240.
- Glycerol 3-phosphate + H+ + fa1coa,Iso-C14:0 CoA Isotetradecanoyl-CoA → 1-isotetradecanoyl-sn-glycerol 3-phosphate (12-methyl-tridecanoyl, iso-C14) + CoA in the cytosol. isotetradecanoyl-glycerol-3-phosphate O-acyltransferase (EC 2.3.1.15), encoded by U5W_RS09575 and U5W_RS10200.
- 1-isotetradecanoyl-sn-glycerol 3-phosphate (12-methyl-tridecanoyl, iso-C14) + fa1coa,Iso-C14:0 CoA Isotetradecanoyl-CoA → CoA + H+ + 1,2-diisotetradecanoyl-sn-glycerol 3-phosphate (12-methyl-tridecanoyl, iso-C14) in the cytosol. isotetradecanoyl-1-acylglycerol-3-phosphate O-acyltransferase (EC 2.3.1.51), encoded by U5W_RS12030.
- CTP + H+ + 1,2-diisotetradecanoyl-sn-glycerol 3-phosphate (12-methyl-tridecanoyl, iso-C14) → CDP-1,2-diisotetradecanoylglycerol (12-methyl-tridecanoyl, iso-C14) + Diphosphate in the cytosol. isotetradecanoyl-phosphatidate cytidylyltransferase (EC 2.7.7.41), encoded by U5W_RS09740.